Biosynthesis of cofactors - Sulfitobacter sp. D7 (part 2 of 2)
KEGG pathway suld01240
Organism: Sulfitobacter sp. D7 (Prokaryotes > Bacteria > Alphaproteobacteria > Sulfitobacter)
Genes are placed on KEGG's reference pathway by orthology. The organism may not use every step.

Riboflavin biosynthesis, plants and bacteria, GTP => riboflavin/FMN/FAD (module M00125, partly present)
6) 5-Amino-6-(1-D-ribitylamino)uracil + L-3,4-Dihydroxybutan-2-one 4-phosphate => 6,7-Dimethyl-8-(D-ribityl)lumazine. 5-Amino-6-(1-D-ribitylamino)uracil + L-3,4-Dihydroxybutan-2-one 4-phosphate <=> 6,7-Dimethyl-8-(D-ribityl)lumazine + 2 H2O + Orthophosphate (R04457, EC 2.5.1.78). Catalysed by 6,7-dimethyl-8-ribityllumazine synthase: B5M07_01110, B5M07_06415.
7) 6,7-Dimethyl-8-(D-ribityl)lumazine => Riboflavin. 2 6,7-Dimethyl-8-(D-ribityl)lumazine <=> Riboflavin + 5-Amino-6-(1-D-ribitylamino)uracil (R00066, EC 2.5.1.9). Catalysed by riboflavin synthase: B5M07_06405.
8) Riboflavin => FMN. ATP + Riboflavin <=> ADP + FMN (R00549, EC 2.7.1.26). Catalysed by riboflavin kinase / FMN adenylyltransferase: B5M07_13745.
9) FMN => FAD. ATP + FMN <=> Diphosphate + FAD (R00161, EC 2.7.7.2). Catalysed by riboflavin kinase / FMN adenylyltransferase: B5M07_13745.

Heme biosynthesis, plants and bacteria, glutamate => heme (module M00121, partly present)
1) L-Glutamate => L-Glutamyl-tRNA(Glu). tRNA(Glu) + L-Glutamate + ATP <=> L-Glutamyl-tRNA(Glu) + Diphosphate + AMP (R05578, EC 6.1.1.17). Catalysed by glutamyl-tRNA synthetase: B5M07_02975, B5M07_08225.
2) L-Glutamyl-tRNA(Glu) => (S)-4-Amino-5-oxopentanoate. Reaction R04109. No gene is listed for this step.
3) (S)-4-Amino-5-oxopentanoate => 5-Aminolevulinate. Reaction R02272. No gene is listed for this step.
4) 5-Aminolevulinate => Porphobilinogen. 2 5-Aminolevulinate <=> Porphobilinogen + 2 H2O (R00036, EC 4.2.1.24). Catalysed by porphobilinogen synthase: B5M07_09820.
5) Porphobilinogen => Hydroxymethylbilane. 4 Porphobilinogen + H2O <=> Hydroxymethylbilane + 4 Ammonia (R00084, EC 2.5.1.61). Catalysed by hydroxymethylbilane synthase: B5M07_00790.
6) Hydroxymethylbilane => Uroporphyrinogen III. Hydroxymethylbilane <=> Uroporphyrinogen III + H2O (R03165, EC 4.2.1.75). Catalysed by uroporphyrinogen-III synthase: B5M07_00695.
7) Uroporphyrinogen III => Coproporphyrinogen III. Uroporphyrinogen III <=> Coproporphyrinogen III + 4 CO2 (R03197, EC 4.1.1.37). Catalysed by uroporphyrinogen decarboxylase: B5M07_00785.
8) Coproporphyrinogen III => Protoporphyrinogen IX. Coproporphyrinogen III + Oxygen <=> Protoporphyrinogen IX + 2 CO2 + 2 H2O (R03220, EC 1.3.3.3). Catalysed by coproporphyrinogen III oxidase: B5M07_00780.
9) Protoporphyrinogen IX => Protoporphyrin. Protoporphyrinogen IX + 3 Acceptor <=> Protoporphyrin + 3 Reduced acceptor (R12605, EC 1.3.99.-). Catalysed by protoporphyrinogen IX oxidase: B5M07_00500, B5M07_12785.
10) Protoporphyrin => Heme. Protoporphyrin + Fe2+ <=> Heme + 2 H+ (R00310, EC 4.98.1.1). Catalysed by protoporphyrin/coproporphyrin ferrochelatase: B5M07_00340.

Pimeloyl-ACP biosynthesis, BioC-BioH pathway, malonyl-ACP => pimeloyl-ACP (module M00572, partly present)
1) Malonyl-[acyl-carrier protein] => Malonyl-[acp] methyl ester. Reaction R09543. No gene is listed for this step.
2) Malonyl-[acp] methyl ester => 3-Ketoglutaryl-[acp] methyl ester. Malonyl-[acp] methyl ester + Malonyl-[acyl-carrier protein] <=> 3-Ketoglutaryl-[acp] methyl ester + CO2 + Acyl-carrier protein (R10115, EC 2.3.1.179, 2.3.1.41). Catalysed by 3-oxoacyl-[acyl-carrier-protein] synthase I: B5M07_05590; 3-oxoacyl-[acyl-carrier-protein] synthase II: B5M07_07725.
3) 3-Ketoglutaryl-[acp] methyl ester => 3-Hydroxyglutaryl-[acp] methyl ester. 3-Ketoglutaryl-[acp] methyl ester + NADPH + H+ <=> 3-Hydroxyglutaryl-[acp] methyl ester + NADP+ (R10116, EC 1.1.1.100). Catalysed by 3-oxoacyl-[acyl-carrier protein] reductase: B5M07_07710, B5M07_10860.
4) 3-Hydroxyglutaryl-[acp] methyl ester => Enoylglutaryl-[acp] methyl ester. 3-Hydroxyglutaryl-[acp] methyl ester <=> Enoylglutaryl-[acp] methyl ester + H2O (R10117, EC 4.2.1.59). Catalysed by 3-hydroxyacyl-[acyl-carrier-protein] dehydratase: B5M07_10125.
5) Enoylglutaryl-[acp] methyl ester => Glutaryl-[acp] methyl ester. Enoylglutaryl-[acp] methyl ester + NADPH + H+ <=> Glutaryl-[acp] methyl ester + NADP+ (R10118, EC 1.3.1.10). Catalysed by enoyl-[acyl-carrier protein] reductase I: B5M07_05585, B5M07_08300.
6) Glutaryl-[acp] methyl ester => 3-Ketopimeloyl-[acp] methyl ester. Glutaryl-[acp] methyl ester + Malonyl-[acyl-carrier protein] <=> 3-Ketopimeloyl-[acp] methyl ester + CO2 + Acyl-carrier protein (R10119, EC 2.3.1.179, 2.3.1.41). Catalysed by 3-oxoacyl-[acyl-carrier-protein] synthase I: B5M07_05590; 3-oxoacyl-[acyl-carrier-protein] synthase II: B5M07_07725.
7) 3-Ketopimeloyl-[acp] methyl ester => 3-Hydroxypimeloyl-[acp] methyl ester. 3-Ketopimeloyl-[acp] methyl ester + NADPH + H+ <=> 3-Hydroxypimeloyl-[acp] methyl ester + NADP+ (R10120, EC 1.1.1.100). Catalysed by 3-oxoacyl-[acyl-carrier protein] reductase: B5M07_07710, B5M07_10860.
8) 3-Hydroxypimeloyl-[acp] methyl ester => Enoylpimeloyl-[acp] methyl ester. 3-Hydroxypimeloyl-[acp] methyl ester <=> Enoylpimeloyl-[acp] methyl ester + H2O (R10121, EC 4.2.1.59). Catalysed by 3-hydroxyacyl-[acyl-carrier-protein] dehydratase: B5M07_10125.
9) Enoylpimeloyl-[acp] methyl ester => Pimeloyl-[acyl-carrier protein] methyl ester. Enoylpimeloyl-[acp] methyl ester + NADPH + H+ <=> Pimeloyl-[acyl-carrier protein] methyl ester + NADP+ (R10122, EC 1.3.1.10). Catalysed by enoyl-[acyl-carrier protein] reductase I: B5M07_05585, B5M07_08300.
10) Pimeloyl-[acyl-carrier protein] methyl ester => Pimeloyl-[acyl-carrier protein]. Reaction R09725. No gene is listed for this step.

De novo pyrimidine biosynthesis, glutamine (+ PRPP) => UMP (module M00051, partly present)
1) L-Glutamine => Carbamoyl phosphate. 2 ATP + L-Glutamine + HCO3- + H2O <=> 2 ADP + Orthophosphate + L-Glutamate + Carbamoyl phosphate (R00575, EC 6.3.5.5). Catalysed by carbamoyl-phosphate synthase large subunit: B5M07_13550; carbamoyl-phosphate synthase small subunit: B5M07_11445.
2) Carbamoyl phosphate => N-Carbamoyl-L-aspartate. Carbamoyl phosphate + L-Aspartate <=> Orthophosphate + N-Carbamoyl-L-aspartate (R01397, EC 2.1.3.2). Catalysed by aspartate carbamoyltransferase catalytic subunit: B5M07_14020.
3) N-Carbamoyl-L-aspartate => (S)-Dihydroorotate. (S)-Dihydroorotate + H2O <=> N-Carbamoyl-L-aspartate (R01993, EC 3.5.2.3). Catalysed by dihydroorotase: B5M07_08110, B5M07_14030.
4) (S)-Dihydroorotate => Orotate. (S)-Dihydroorotate + Quinone <=> Orotate + Hydroquinone (R01868, EC 1.3.5.2). Catalysed by dihydroorotate dehydrogenase: B5M07_13370.
5) Orotate + 5-Phospho-alpha-D-ribose 1-diphosphate => Orotidine 5'-phosphate. Orotidine 5'-phosphate + Diphosphate <=> Orotate + 5-Phospho-alpha-D-ribose 1-diphosphate (R01870, EC 2.4.2.10). Catalysed by orotate phosphoribosyltransferase: B5M07_08105.
6) Orotidine 5'-phosphate => UMP. Orotidine 5'-phosphate <=> UMP + CO2 (R00965, EC 4.1.1.23). Catalysed by orotidine-5'-phosphate decarboxylase: B5M07_02390.

NAD biosynthesis, tryptophan => quinolinate => NAD (module M00912, partly present)
1) L-Tryptophan => L-Formylkynurenine. L-Tryptophan + Oxygen <=> L-Formylkynurenine (R00678, EC 1.13.11.11). Catalysed by tryptophan 2,3-dioxygenase: B5M07_07425.
2) L-Formylkynurenine => L-Kynurenine. Reaction R01959. No gene is listed for this step.
3) L-Kynurenine => 3-Hydroxy-L-kynurenine. Reaction R01960. No gene is listed for this step.
4) 3-Hydroxy-L-kynurenine => 3-Hydroxyanthranilate. 3-Hydroxy-L-kynurenine + H2O <=> 3-Hydroxyanthranilate + L-Alanine (R02668, EC 3.7.1.3). Catalysed by kynureninase: B5M07_07430.
5) 3-Hydroxyanthranilate => 2-Amino-3-carboxymuconate semialdehyde. Reaction R02665. No gene is listed for this step.
6) 2-Amino-3-carboxymuconate semialdehyde => Quinolinate. Quinolinate + H2O <=> 2-Amino-3-carboxymuconate semialdehyde (R04293). Non-enzymatic.
7) Quinolinate => Nicotinate D-ribonucleotide. Reaction R03348 (B5M07_00715), as in step 3 of module M00115.
8) Nicotinate D-ribonucleotide => Deamino-NAD+. Reaction R03005 (B5M07_03100), as in step 4 of module M00115.
9) Deamino-NAD+ => NAD+. Reaction R00189 (B5M07_02965), as in step 5 of module M00115. Alternatively: Reaction R00257 (B5M07_16890), as in step 5 of module M00115.

Ubiquinone biosynthesis, prokaryotes, chorismate (+ polyprenyl-PP) => ubiquinol (module M00117, partly present)
1) Chorismate <=> 4-Hydroxybenzoate. Reaction R01302. No gene is listed for this step.
2) 4-Hydroxybenzoate + all-trans-Polyprenyl diphosphate => 4-Hydroxy-3-polyprenylbenzoate. all-trans-Polyprenyl diphosphate + 4-Hydroxybenzoate <=> 4-Hydroxy-3-polyprenylbenzoate + Diphosphate (R05000, EC 2.5.1.39). Catalysed by 4-hydroxybenzoate polyprenyltransferase: B5M07_14055.
3) 4-Hydroxy-3-polyprenylbenzoate => 2-Polyprenylphenol. Reaction R04985. No gene is listed for this step.
4) 2-Polyprenylphenol => 2-Polyprenyl-6-hydroxyphenol. Reaction R08768. No gene is listed for this step.
5) 2-Polyprenyl-6-hydroxyphenol => 2-Polyprenyl-6-methoxyphenol. 2-Polyprenyl-6-hydroxyphenol + S-Adenosyl-L-methionine <=> 2-Polyprenyl-6-methoxyphenol + S-Adenosyl-L-homocysteine (R08769, EC 2.1.1.222). Catalysed by 2-polyprenyl-6-hydroxyphenyl methylase / 3-demethylubiquinone-9 3-methyltransferase: B5M07_00310.
6) 2-Polyprenyl-6-methoxyphenol => 2-Methoxy-6-all-trans-polyprenyl-1,4-benzoquinol. 2-Polyprenyl-6-methoxyphenol + Oxygen <=> 2-Methoxy-6-all-trans-polyprenyl-1,4-benzoquinol + H2O (R12658, EC 1.14.13.-). Catalysed by 2-octaprenyl-6-methoxyphenol hydroxylase: B5M07_02035, B5M07_11465.
7) 2-Methoxy-6-all-trans-polyprenyl-1,4-benzoquinol => 5-Methoxy-2-methyl-3-(all-trans-polyprenyl)benzene-1,4-diol. S-Adenosyl-L-methionine + 2-Methoxy-6-all-trans-polyprenyl-1,4-benzoquinol <=> S-Adenosyl-L-homocysteine + 5-Methoxy-2-methyl-3-(all-trans-polyprenyl)benzene-1,4-diol (R09737, EC 2.1.1.201). Catalysed by demethylmenaquinone methyltransferase / 2-methoxy-6-polyprenyl-1,4-benzoquinol methylase: B5M07_16530.
8) 5-Methoxy-2-methyl-3-(all-trans-polyprenyl)benzene-1,4-diol => 3-Demethylubiquinol. Reaction R12067. No gene is listed for this step.
9) 3-Demethylubiquinol => Ubiquinol. S-Adenosyl-L-methionine + 3-Demethylubiquinol <=> S-Adenosyl-L-homocysteine + Ubiquinol (R12657, EC 2.1.1.64). Catalysed by 2-polyprenyl-6-hydroxyphenyl methylase / 3-demethylubiquinone-9 3-methyltransferase: B5M07_00310.

Pyridoxal phosphate biosynthesis, erythrose-4P => pyridoxal-P (module M00124, partly present)
1) D-Erythrose 4-phosphate <=> 4-Phospho-D-erythronate. Reaction R01825. No gene is listed for this step.
2) 4-Phospho-D-erythronate <=> 2-Oxo-3-hydroxy-4-phosphobutanoate. Reaction R04210. No gene is listed for this step.
3) 2-Oxo-3-hydroxy-4-phosphobutanoate <=> O-Phospho-4-hydroxy-L-threonine. O-Phospho-4-hydroxy-L-threonine + 2-Oxoglutarate <=> 2-Oxo-3-hydroxy-4-phosphobutanoate + L-Glutamate (R05085, EC 2.6.1.52). Catalysed by phosphoserine aminotransferase: B5M07_16490.
4) O-Phospho-4-hydroxy-L-threonine => 2-Amino-3-oxo-4-phosphonooxybutyrate. O-Phospho-4-hydroxy-L-threonine + NAD+ <=> 2-Amino-3-oxo-4-phosphonooxybutyrate + NADH + H+ (R05681, EC 1.1.1.262). Catalysed by 4-hydroxythreonine-4-phosphate dehydrogenase: B5M07_05320, B5M07_08780.
5) 2-Amino-3-oxo-4-phosphonooxybutyrate => 3-Amino-2-oxopropyl phosphate. 2-Amino-3-oxo-4-phosphonooxybutyrate <=> 3-Amino-2-oxopropyl phosphate + CO2 (R07406, EC 1.1.1.262). Catalysed by 4-hydroxythreonine-4-phosphate dehydrogenase: B5M07_05320, B5M07_08780.
6) 3-Amino-2-oxopropyl phosphate => Pyridoxine phosphate. 3-Amino-2-oxopropyl phosphate + 1-Deoxy-D-xylulose 5-phosphate <=> Pyridoxine phosphate + Orthophosphate + 2 H2O (R05838, EC 2.6.99.2). Catalysed by pyridoxine 5-phosphate synthase: B5M07_15675.
7) Pyridoxine phosphate => Pyridoxal phosphate. Pyridoxine phosphate + Oxygen <=> Hydrogen peroxide + Pyridoxal phosphate (R00278, EC 1.4.3.5). Catalysed by pyridoxamine 5'-phosphate oxidase: B5M07_08305.

Further reactions
  1-Deoxy-D-xylulose 5-phosphate + Iminoglycine + Thiocarboxy-[sulfur-carrier protein] => 2-[(2R,5Z)-2-Carboxy-4-methylthiazol-5(2H)-ylidene]ethyl phosphate. 1-Deoxy-D-xylulose 5-phosphate + Iminoglycine + Thiocarboxy-[sulfur-carrier protein] <=> 2-[(2R,5Z)-2-Carboxy-4-methylthiazol-5(2H)-ylidene]ethyl phosphate + Sulfur-carrier protein + 2 H2O (R10247, EC 2.8.1.10). Catalysed by thiazole synthase: B5M07_07225.
  4-Amino-2-methyl-5-(phosphooxymethyl)pyrimidine => 4-Amino-5-hydroxymethyl-2-methylpyrimidine diphosphate. ATP + 4-Amino-2-methyl-5-(phosphooxymethyl)pyrimidine <=> ADP + 4-Amino-5-hydroxymethyl-2-methylpyrimidine diphosphate (R04509, EC 2.7.4.7). Catalysed by hydroxymethylpyrimidine/phosphomethylpyrimidine kinase: B5M07_07240.
  4-Amino-5-hydroxymethyl-2-methylpyrimidine diphosphate + 2-(2-Carboxy-4-methylthiazol-5-yl)ethyl phosphate => Thiamin monophosphate. 4-Amino-5-hydroxymethyl-2-methylpyrimidine diphosphate + 2-(2-Carboxy-4-methylthiazol-5-yl)ethyl phosphate <=> Thiamin monophosphate + Diphosphate + CO2 (R10712, EC 2.5.1.3). Catalysed by thiamine-phosphate pyrophosphorylase: B5M07_07220, B5M07_09750.
  Demethylmenaquinol => Menaquinol. Demethylmenaquinol + S-Adenosyl-L-methionine <=> Menaquinol + S-Adenosyl-L-homocysteine (R09736, EC 2.1.1.163). Catalysed by demethylmenaquinone methyltransferase / 2-methoxy-6-polyprenyl-1,4-benzoquinol methylase: B5M07_16530.
  Coproporphyrin III => Fe-coproporphyrin III. Fe-coproporphyrin III + 2 H+ <=> Coproporphyrin III + Fe2+ (R11329, EC 4.99.1.9). Catalysed by protoporphyrin/coproporphyrin ferrochelatase: B5M07_00340.
  Glycine => Iminoglycine. Glycine + Oxygen <=> Iminoglycine + Hydrogen peroxide (R07463, EC 1.4.3.19). Catalysed by glycine oxidase: B5M07_07235, B5M07_15875.
  Glycine => 5-Aminolevulinate. Succinyl-CoA + Glycine <=> 5-Aminolevulinate + CoA + CO2 (R00830, EC 2.3.1.37). Catalysed by 5-aminolevulinate synthase: B5M07_10645.
  Sirohydrochlorin => Siroheme. Siroheme + 2 H+ <=> Fe2+ + Sirohydrochlorin (R02864, EC 4.99.1.4). Catalysed by uroporphyrin-III C-methyltransferase / precorrin-2 dehydrogenase / sirohydrochlorin ferrochelatase: B5M07_10760, B5M07_19225.
  D-Glucose 1-phosphate => UDP-glucose. UTP + D-Glucose 1-phosphate <=> Diphosphate + UDP-glucose (R00289, EC 2.7.7.9). Catalysed by UTP--glucose-1-phosphate uridylyltransferase: B5M07_00190.
  UDP-glucose => UDP-glucuronate. UDP-glucose + H2O + 2 NAD+ <=> UDP-glucuronate + 2 NADH + 2 H+ (R00286, EC 1.1.1.22). Catalysed by UDPglucose 6-dehydrogenase: B5M07_02720, B5M07_17245.
  2-Dehydropantoate => (R)-Pantoate. (R)-Pantoate + NADP+ <=> 2-Dehydropantoate + NADPH + H+ (R02472, EC 1.1.1.169). Catalysed by 2-dehydropantoate 2-reductase: B5M07_05790.
  Thiamine => Thiamin diphosphate. ATP + Thiamine <=> AMP + Thiamin diphosphate (R00619, EC 2.7.6.2). Catalysed by thiamine pyrophosphokinase: B5M07_12100.
  L-Valine <=> 3-Methyl-2-oxobutanoic acid. L-Valine + 2-Oxoglutarate <=> 3-Methyl-2-oxobutanoic acid + L-Glutamate (R01214, EC 2.6.1.42). Catalysed by branched-chain amino acid aminotransferase: B5M07_01405, B5M07_03525, B5M07_05125.
  3-Aminopropanal => beta-Alanine. 3-Aminopropanal + NAD+ + H2O <=> beta-Alanine + NADH + H+ (R00904, EC 1.2.1.3). Catalysed by aldehyde dehydrogenase (NAD+): B5M07_02205, B5M07_10300, B5M07_16640.
  Chorismate => 4-Amino-4-deoxychorismate. Chorismate + L-Glutamine <=> 4-Amino-4-deoxychorismate + L-Glutamate (R01716, EC 2.6.1.85). Catalysed by para-aminobenzoate synthetase component I: B5M07_15605.
  Phylloquinone => Phylloquinol. Phylloquinone + NADH + H+ <=> Phylloquinol + NAD+ (R03816, EC 1.6.5.2). Catalysed by NAD(P)H dehydrogenase (quinone): B5M07_07020, B5M07_18590.
  Heme => Heme O. Heme + H2O + trans,trans-Farnesyl diphosphate <=> Heme O + Diphosphate (R07411, EC 2.5.1.141). Catalysed by heme o synthase: B5M07_13030.
  Heme O => Heme A. Heme O + H2O + 2 Acceptor <=> Heme A + 2 Reduced acceptor (R07412, EC 1.17.99.9). Catalysed by heme a synthase: B5M07_09740.
  GTP => 7,8-Dihydroneopterin 3'-triphosphate. GTP + H2O <=> 7,8-Dihydroneopterin 3'-triphosphate + Formate (R00424, EC 3.5.4.16). Catalysed by GTP cyclohydrolase IB: B5M07_11555.
  7,8-Dihydroneopterin 3'-triphosphate => 6-Pyruvoyltetrahydropterin. 7,8-Dihydroneopterin 3'-triphosphate <=> 6-Pyruvoyltetrahydropterin + Triphosphate (R04286, EC 4.2.3.12). Catalysed by 6-pyruvoyltetrahydropterin/6-carboxytetrahydropterin synthase: B5M07_01490.
  4-Methyl-5-(2-phosphooxyethyl)thiazole + 4-Amino-5-hydroxymethyl-2-methylpyrimidine diphosphate => Thiamin monophosphate. 4-Amino-5-hydroxymethyl-2-methylpyrimidine diphosphate + 4-Methyl-5-(2-phosphooxyethyl)thiazole <=> Diphosphate + Thiamin monophosphate (R03223, EC 2.5.1.3). Catalysed by thiamine-phosphate pyrophosphorylase: B5M07_07220, B5M07_09750.
  Menaquinone => Menaquinol. Menaquinone + H+ + NADH <=> Menaquinol + NAD+ (R02964, EC 1.6.5.2). Catalysed by NAD(P)H dehydrogenase (quinone): B5M07_07020, B5M07_18590.
  NAD+ => NADP+. ATP + NAD+ <=> ADP + NADP+ (R00104, EC 2.7.1.23). Catalysed by NAD+ kinase: B5M07_13525.
  Dihydrofolate <=> Folate. Dihydrofolate + NAD+ <=> Folate + NADH + H+ (R02235, EC 1.5.1.3). Catalysed by dihydrofolate reductase: B5M07_12290.
  Folate => Tetrahydrofolate. Tetrahydrofolate + 2 NAD+ <=> Folate + 2 NADH + 2 H+ (R00937, EC 1.5.1.3). Catalysed by dihydrofolate reductase: B5M07_12290.
  Tetrahydrofolate <=> THF-L-glutamate. ATP + Tetrahydrofolate + L-Glutamate <=> ADP + Orthophosphate + THF-L-glutamate (R00942, EC 6.3.2.17). Catalysed by dihydrofolate synthase / folylpolyglutamate synthase: B5M07_15945.
  Folate => Tetrahydrofolate. Tetrahydrofolate + 2 NADP+ <=> Folate + 2 NADPH + 2 H+ (R00940, EC 1.5.1.3). Catalysed by dihydrofolate reductase: B5M07_12290.
  Dihydrofolate <=> Folate. Dihydrofolate + NADP+ <=> Folate + NADPH + H+ (R02236, EC 1.5.1.3). Catalysed by dihydrofolate reductase: B5M07_12290.
  UDP-glucuronate <=> UDP-D-galacturonate (R01385, EC 5.1.3.6). Catalysed by UDP-glucuronate 4-epimerase: B5M07_12915.
  Thiamine => 5-(2-Hydroxyethyl)-4-methylthiazole + 4-Amino-5-hydroxymethyl-2-methylpyrimidine. Thiamine + H2O <=> 4-Amino-5-hydroxymethyl-2-methylpyrimidine + 5-(2-Hydroxyethyl)-4-methylthiazole + H+ (R02133, EC 3.5.99.2). Catalysed by thiaminase (transcriptional activator TenA): B5M07_07205.
  4-Amino-5-hydroxymethyl-2-methylpyrimidine => 4-Amino-2-methyl-5-(phosphooxymethyl)pyrimidine. ATP + 4-Amino-5-hydroxymethyl-2-methylpyrimidine <=> ADP + 4-Amino-2-methyl-5-(phosphooxymethyl)pyrimidine (R03471, EC 2.7.1.49). Catalysed by hydroxymethylpyrimidine/phosphomethylpyrimidine kinase: B5M07_07240.
  Enzyme N6-(dihydrolipoyl)lysine <=> Enzyme N6-(lipoyl)lysine. Enzyme N6-(dihydrolipoyl)lysine + NAD+ <=> Enzyme N6-(lipoyl)lysine + NADH + H+ (R07618, EC 1.8.1.4). Catalysed by dihydrolipoyl dehydrogenase: B5M07_04910, B5M07_07905.
  L-Methionine => S-Adenosyl-L-methionine. Orthophosphate + Diphosphate + S-Adenosyl-L-methionine <=> ATP + L-Methionine + H2O (R00177, EC 2.5.1.6). Catalysed by S-adenosylmethionine synthetase: B5M07_05675.
  Nicotinamide => Nicotinate. Nicotinamide + H2O <=> Nicotinate + Ammonia (R01268, EC 3.5.1.19). Catalysed by nicotinamidase/pyrazinamidase: B5M07_16200.
  Nicotinate => Nicotinate D-ribonucleotide. Nicotinate D-ribonucleotide + Diphosphate + ADP + Orthophosphate <=> Nicotinate + 5-Phospho-alpha-D-ribose 1-diphosphate + ATP + H2O + H+ (R01724, EC 6.3.4.21). Catalysed by nicotinate phosphoribosyltransferase: B5M07_16195.
  Cob(I)alamin => Cobamide coenzyme. ATP + Cob(I)alamin <=> Triphosphate + Cobamide coenzyme (R01492, EC 2.5.1.17). Catalysed by cob(I)alamin adenosyltransferase: B5M07_15040; cob(I)alamin adenosyltransferase: B5M07_01080.
  3-(4-Hydroxyphenyl)pyruvate => Homogentisate. 3-(4-Hydroxyphenyl)pyruvate + Oxygen <=> Homogentisate + CO2 (R02521, EC 1.13.11.27). Catalysed by 4-hydroxyphenylpyruvate dioxygenase: B5M07_06600.
  L-Cysteine => [Enzyme]-S-sulfanylcysteine. [Enzyme]-cysteine + L-Cysteine <=> [Enzyme]-S-sulfanylcysteine + L-Alanine (R07460, EC 2.8.1.7). Catalysed by cysteine desulfurase: B5M07_09590.
  Reduced FMN => Dimethylbenzimidazole. Reduced FMN + Oxygen <=> Dimethylbenzimidazole + D-Erythrose 4-phosphate + H2O (R09083, EC 1.13.11.79). Catalysed by 5,6-dimethylbenzimidazole synthase: B5M07_15185.
  7,8-Dihydrobiopterin => Tetrahydrobiopterin. Tetrahydrobiopterin + NADP+ <=> 7,8-Dihydrobiopterin + NADPH + H+ (R11765, EC 1.5.1.3). Catalysed by dihydrofolate reductase: B5M07_12290.
  THF-polyglutamate <=> THF-polyglutamate. ATP + THF-polyglutamate(n) + L-Glutamate <=> ADP + Orthophosphate + THF-polyglutamate(n+1) (R04241, EC 6.3.2.17). Catalysed by dihydrofolate synthase / folylpolyglutamate synthase: B5M07_15945.

Modules complete in this genome
  Tetrahydrofolate biosynthesis, GTP => THF (M00126)
  Adenine ribonucleotide biosynthesis, IMP => ADP,ATP (M00049)
  Pyrimidine ribonucleotide biosynthesis, UMP => UDP/UTP,CDP/CTP (M00052)
  C1-unit interconversion, prokaryotes (M00140)
  NAD biosynthesis, aspartate => quinolinate => NAD (M00115)
  Glutathione biosynthesis, glutamate => glutathione (M00118)
  Coenzyme A biosynthesis, pantothenate => CoA (M00120)
  Lipoic acid biosynthesis, plants and bacteria, octanoyl-ACP => dihydrolipoyl-E2/H (M00881)
  Molybdenum cofactor biosynthesis, GTP => molybdenum cofactor (M00880)
  Cobalamin biosynthesis, aerobic, uroporphyrinogen III => precorrin 2 => cobyrinate a,c-diamide (M00925)
